Model Exported from COBRA Toolbox (davissineath/oncovirus-hpv): Transport
Organism: an organism or community that the file does not name
131 reactions and 54 genes.
The model file names no subsystems; reactions are grouped by the subsystem or pathway that their identifiers have in BiGG, VMH, KEGG or MetaCyc, so a group may be only a fragment of its pathway.

1. L-arabinitol transport via passive diffusion (ABTti)
   L-arabinitol [cytoplasm] -> L-arabinitol [extracellular space]

2. L-arginine transport via diffusion (extracellular to cytosol) (ARGtiDF)
   L-argininium(1+) [extracellular space] -> L-argininium(1+) [cytoplasm]
   Genes: HGNC:11057 or HGNC:11060 or HGNC:11061 or HGNC:14679

3. CoA transporter (COAtm)
   coenzyme A(4-) [cytoplasm] <-> coenzyme A(4-) [mitochondrion]
   Genes: HGNC:10986

4. formate mitochondrial transport (FORt2m)
   formate [mitochondrion] <-> formate [cytoplasm]

5. fatty acid transport via diffusion (HDCEAtr)
   palmitoleate [extracellular space] <-> palmitoleate [cytoplasm]
   Genes: HGNC:10996

6. L-lysine transport via diffusion (extracellular to cytosol) (LYStiDF)
   L-lysinium(1+) [extracellular space] -> L-lysinium(1+) [cytoplasm]
   Genes: HGNC:11057 or HGNC:11060 or HGNC:11061 or HGNC:14679

7. ornithine transport via diffusion (extracellular to cytosol) (ORNtiDF)
   ornithine [extracellular space] -> ornithine [cytoplasm]
   Genes: HGNC:11057 or HGNC:11060 or HGNC:11061

8. phosphate transport in/out via three Na+ symporter (PIt7)
   3 sodium(1+) [extracellular space] + phosphate [extracellular space] <-> 3 sodium(1+) [cytoplasm] + phosphate [cytoplasm]
   Genes: HGNC:10932 or HGNC:10931 or HGNC:10930 or HGNC:10929 or HGNC:11019 or HGNC:11020

9. acetate transport by SMCT1 (ACSMCT1)
   acetate [extracellular space] + sodium(1+) [extracellular space] <-> acetate [cytoplasm] + sodium(1+) [cytoplasm]
   Genes: HGNC:19119

10. cysteine transport by SNAT4 (CYSSNAT4te)
   L-cysteine [extracellular space] + sodium(1+) [extracellular space] <-> L-cysteine [cytoplasm] + sodium(1+) [cytoplasm]
   Genes: HGNC:14679

11. L-cysteine/glycine reversible exchanger (CYSGLYexR)
   L-cysteine [cytoplasm] + glycine [extracellular space] <-> L-cysteine [extracellular space] + glycine [cytoplasm]
   Genes: (HGNC:11026 and HGNC:11058) or (HGNC:11026 and HGNC:11066)

12. isoleucine transport by B0AT2 (ILEB0AT2tc)
   L-isoleucine [extracellular space] + sodium(1+) [extracellular space] <-> L-isoleucine [cytoplasm] + sodium(1+) [cytoplasm]

13. Isoleucine mitochondrial transport (ILEt5m)
   L-isoleucine [cytoplasm] <-> L-isoleucine [mitochondrion]

14. leucine transport by B0AT2 (LEUB0AT2tc)
   L-leucine [extracellular space] + sodium(1+) [extracellular space] <-> L-leucine [cytoplasm] + sodium(1+) [cytoplasm]

15. methionine transport by B0AT2 (METB0AT2tc)
   L-methionine [extracellular space] + sodium(1+) [extracellular space] <-> L-methionine [cytoplasm] + sodium(1+) [cytoplasm]
   Genes: HGNC:14679

16. Transport reaction (r1436)
   L-methionine [cytoplasm] -> L-methionine [mitochondrion]

17. proline transport by B0AT2 (PROB0AT2tc)
   sodium(1+) [extracellular space] + L-proline [extracellular space] <-> sodium(1+) [cytoplasm] + L-proline [cytoplasm]

18. valine transport by B0AT2 (VALB0AT2tc)
   sodium(1+) [extracellular space] + L-valine [extracellular space] <-> sodium(1+) [cytoplasm] + L-valine [cytoplasm]

19. Propionate transport, diffusion (PPAt)
   propionate [extracellular space] -> propionate [cytoplasm]

20. sph1p intracellular transport (SPH1Ptr)
   sphinganine 1-phosphate(1-) [cytoplasm] <-> sphinganine 1-phosphate(1-) [endoplasmic reticulum]

21. Vesicular transport (r0825)
   L-isoleucine [lysosome] -> L-isoleucine [cytoplasm]

22. Free diffusion (r0838)
   ammonium [cytoplasm] <-> ammonium [mitochondrion]

23. Vesicular transport (r0925)
   L-threonine [lysosome] -> L-threonine [cytoplasm]

24. Transport reaction (r1440)
   L-threonine [cytoplasm] -> L-threonine [mitochondrion]

25. folate transport by folate receptors (r0963)
   folic acid [extracellular space] -> folic acid [cytoplasm]
   Genes: HGNC:3791 or HGNC:3793 or HGNC:3795

26. folate transport via anion exchange (FOLt2le)
   folic acid [extracellular space] + hydroxide ion [cytoplasm] <-> folic acid [cytoplasm] + hydroxide ion [extracellular space]

27. 5-methyltetrahydrofolate transport via anion exchange (5MTHFt2le)
   5-methyltetrahydrofolate(2-) [extracellular space] + hydroxide ion [cytoplasm] <-> 5-methyltetrahydrofolate(2-) [cytoplasm] + hydroxide ion [extracellular space]

28. solute carrier family 27 (fatty acid transporter), member 5  TCDB:4.C.1.1.5 TCDB:4.C.1.1.8 (r0983)
   stearate [lysosome] -> stearate [endoplasmic reticulum]
   Genes: HGNC:10999

29. solute carrier family 27 (fatty acid transporter), member 5  TCDB:4.C.1.1.5 TCDB:4.C.1.1.8 (r0984)
   stearate [lysosome] <-> stearate [cytoplasm]
   Genes: HGNC:10999

30. Postulated transport reaction (r1021)
   3alpha,7alpha-dihydroxy-5beta-cholest-24-enoyl-CoA [mitochondrion] <-> 3alpha,7alpha-dihydroxy-5beta-cholest-24-enoyl-CoA [cytoplasm]

31. Major Facilitator(MFS) TCDB:2.A.18.6.7 (r1059)
   L-argininium(1+) [lysosome] -> L-argininium(1+) [cytoplasm]
   Genes: HGNC:14679

32. Vesicular transport (r1061)
   L-asparagine [lysosome] -> L-asparagine [cytoplasm]

33. Vesicular transport (r1062)
   L-aspartate(1-) [lysosome] -> L-aspartate(1-) [cytoplasm]

34. Vesicular transport (r1063)
   L-cysteine [lysosome] -> L-cysteine [cytoplasm]

35. Postulated transport reaction (r1064)
   L-glutamine [lysosome] -> L-glutamine [cytoplasm]

36. Major Facilitator(MFS) TCDB:2.A.1.44.1 (r2525)
   L-glutamine [extracellular space] <-> L-glutamine [cytoplasm]
   Genes: HGNC:9225

37. Vesicular transport (r1068)
   L-leucine [lysosome] -> L-leucine [cytoplasm]

38. Transport reaction (r1071)
   L-lysinium(1+) [lysosome] -> L-lysinium(1+) [cytoplasm]

39. Transport reaction (r1073)
   L-methionine [lysosome] -> L-methionine [cytoplasm]

40. Vesicular transport (r1074)
   L-phenylalanine [lysosome] -> L-phenylalanine [cytoplasm]

41. Transport reaction (r1455)
   H+ [cytoplasm] + L-phenylalanine [cytoplasm] -> H+ [mitochondrion] + L-phenylalanine [mitochondrion]

42. Postulated transport reaction (r1076)
   L-serine [lysosome] -> L-serine [cytoplasm]

43. Vesicular transport (r1077)
   L-tryptophan [lysosome] -> L-tryptophan [cytoplasm]

44. Vesicular transport (r1080)
   L-tyrosine [lysosome] -> L-tyrosine [cytoplasm]

45. Vesicular transport (r1140)
   L-valine [lysosome] -> L-valine [cytoplasm]

46. Mitochondrial Carrier (MC) TCDB:2.A.29.7.2 (r1147)
   2-oxoglutarate(2-) [cytoplasm] + isocitrate(3-) [mitochondrion] <-> 2-oxoglutarate(2-) [mitochondrion] + isocitrate(3-) [cytoplasm]
   Genes: HGNC:10979

47. Mitochondrial Carrier (MC) TCDB:2.A.29.7.2 (r2373)
   2-oxoglutarate(2-) [cytoplasm] + citrate(3-) [mitochondrion] <-> 2-oxoglutarate(2-) [mitochondrion] + citrate(3-) [cytoplasm]
   Genes: HGNC:10979

48. Mitochondrial Carrier (MC) TCDB:2.A.29.7.2 (r0917)
   citrate(3-) [cytoplasm] + isocitrate(3-) [mitochondrion] <-> citrate(3-) [mitochondrion] + isocitrate(3-) [cytoplasm]
   Genes: HGNC:10979

49. Mitochondrial Carrier (MC) TCDB:2.A.29.7.2 (r0913)
   isocitrate(3-) [mitochondrion] + (S)-malate(2-) [cytoplasm] <-> isocitrate(3-) [cytoplasm] + (S)-malate(2-) [mitochondrion]
   Genes: HGNC:10979

50. Postulated transport reaction (r1291)
   propionyl-CoA(4-) [cytoplasm] <-> propionyl-CoA(4-) [mitochondrion]

51. Facilitated diffusion (r1423)
   phosphate [cytoplasm] -> phosphate [extracellular space]

52. Transport reaction (r1434)
   L-alanine [cytoplasm] -> L-alanine [mitochondrion]

53. Utilized transport (r1493)
   glutathionate(1-) [cytoplasm] -> glutathionate(1-) [extracellular space]

54. Anion Exchanger (AE) TCDB:2.A.31.2.8 (r1538)
   hydrogencarbonate [extracellular space] + 2 sodium(1+) [extracellular space] -> hydrogencarbonate [cytoplasm] + 2 sodium(1+) [cytoplasm]
   Genes: HGNC:18168

55. Nucleobase:Cation Symporter-2 (NCS2) TCDB:2.A.40.6.1 (r2370)
   L-ascorbate [extracellular space] + 2 sodium(1+) [extracellular space] -> L-ascorbate [cytoplasm] + 2 sodium(1+) [cytoplasm]
   Genes: HGNC:10974

56. Major Facilitator(MFS) TCDB:2.A.1.4.5 (r2473)
   D-glucopyranose 6-phosphate(2-) [cytoplasm] + phosphate [endoplasmic reticulum] -> D-glucopyranose 6-phosphate(2-) [endoplasmic reticulum] + phosphate [cytoplasm]
   Genes: HGNC:4061

57. transport of acetylcarnitine from peroxisomes to cytosol (C2tcx)
   O-acetyl-L-carnitine [peroxisome] <-> O-acetyl-L-carnitine [cytoplasm]
   Genes: HGNC:1421

58. Mitochondrial Carrier (MC) TCDB:2.A.29.8.3 (r2433)
   O-acetyl-L-carnitine [cytoplasm] + (R)-carnitine [mitochondrion] -> O-acetyl-L-carnitine [mitochondrion] + (R)-carnitine [cytoplasm]
   Genes: HGNC:1421

59. Facilitated diffusion (r1001)
   (R)-carnitine [cytoplasm] + O-palmitoleoylcarnitine [mitochondrion] <-> (R)-carnitine [mitochondrion] + O-palmitoleoylcarnitine [cytoplasm]

60. Mitochondrial Carrier (MC) TCDB:2.A.29.8.3 (r2436)
   (R)-carnitine [mitochondrion] + (R)-oleoylcarnitine [cytoplasm] -> (R)-carnitine [cytoplasm] + (R)-oleoylcarnitine [mitochondrion]
   Genes: HGNC:1421

61. reversible transport of  L-Carnitine in peroxisome (CRNrtx)
   (R)-carnitine [cytoplasm] <-> (R)-carnitine [peroxisome]

62. transport of hexadecanedioc acid by diffusion (HEXDIACTD)
   hexadecanedioic acid [cytoplasm] <-> hexadecanedioic acid [endoplasmic reticulum]

63. transport of lignocericyl coenzyme A from cytosol to peroxisome. (LGNCCOAtcx)
   ATP(4-) [cytoplasm] + H2O [cytoplasm] + tetracosanoyl-CoA(4-) [cytoplasm] -> ADP(3-) [cytoplasm] + H+ [cytoplasm] + tetracosanoyl-CoA(4-) [peroxisome] + phosphate [cytoplasm]
   Genes: HGNC:61 and HGNC:66

64. uptake of vaccenic acid by cells (OCT11EFATP)
   ATP(4-) [cytoplasm] + coenzyme A(4-) [cytoplasm] + trans-vaccenate [extracellular space] -> AMP(2-) [cytoplasm] + diphosphate(3-) [cytoplasm] + (11E)-octadecenoyl-CoA(4-) [cytoplasm]
   Genes: HGNC:10995 or HGNC:10996 or HGNC:10997 or HGNC:10998 or HGNC:11000

65. transport of succinate by diffusion (SUCCTD)
   succinate(2-) [peroxisome] <-> succinate(2-) [cytoplasm]

66. succinate transport, mitochondrial (SUCCt2m)
   phosphate [mitochondrion] + succinate(2-) [cytoplasm] <-> phosphate [cytoplasm] + succinate(2-) [mitochondrion]
   Genes: HGNC:10980

67. Mitochondrial Carrier (MC) TCDB:2.A.29.2.2 (r0821)
   fumarate(2-) [cytoplasm] + succinate(2-) [mitochondrion] <-> fumarate(2-) [mitochondrion] + succinate(2-) [cytoplasm]

68. transport of beta alanine by PAT1 in renal and intestinal cells (BALAPAT1tc)
   beta-alanine [extracellular space] + H+ [extracellular space] -> beta-alanine [cytoplasm] + H+ [cytoplasm]
   Genes: HGNC:18761

69. Transport of L-Carnosine by hPT3 or hPT4 peptide transporter. (CARhPTtc)
   carnosine [lysosome] -> carnosine [cytoplasm]
   Genes: HGNC:18068 or HGNC:23090

70. folate uptake into the enterocytes (FOLTle)
   folic acid [extracellular space] + H+ [extracellular space] -> folic acid [cytoplasm] + H+ [cytoplasm]
   Genes: HGNC:30521

71. Transport of L-Histidine by hPT3 or hPT4 peptide transporters. (HIShPTtc)
   H+ [lysosome] + L-histidine [lysosome] -> H+ [cytoplasm] + L-histidine [cytoplasm]
   Genes: HGNC:18068 or HGNC:23090

72. Mitochondrial Carrier (MC) TCDB:2.A.29.19.1 (r1427)
   H+ [cytoplasm] + L-histidine [cytoplasm] -> H+ [mitochondrion] + L-histidine [mitochondrion]
   Genes: HGNC:22921

73. release of nicotinate at the basolateral surface (NACDe)
   nicotinic acid [cytoplasm] -> nicotinic acid [extracellular space]

74. release of nicotinamide at the basolateral surface (NCAMDe)
   nicotinamide [cytoplasm] -> nicotinamide [extracellular space]

75. PCHOLHSTDe
   phosphatidylcholine [cytoplasm] -> phosphatidylcholine [extracellular space]

76. release of riboflavin into the portal blood. (RIBFLVte)
   ATP(4-) [cytoplasm] + H2O [cytoplasm] + riboflavin [cytoplasm] -> ADP(3-) [cytoplasm] + H+ [cytoplasm] + phosphate [cytoplasm] + riboflavin [extracellular space]
   Genes: HGNC:30224 or HGNC:30225

77. diffusion of sorbitol into the enterocytes (SBTle)
   sorbitol [extracellular space] -> sorbitol [cytoplasm]

78. TAGHSTDe
   triglyceride [cytoplasm] -> triglyceride [extracellular space]

79. XOLEST2HSTDle
   cholesterol ester [cytoplasm] -> cholesterol ester [extracellular space]

80. adenosine transport (1:2 Na/Adn cotransport) (ADNt5le)
   adenosine [extracellular space] + 2 sodium(1+) [extracellular space] -> adenosine [cytoplasm] + 2 sodium(1+) [cytoplasm]
   Genes: HGNC:16484

81. diffusion of S-Adenosyl-L-homocysteine (AHCYStd)
   S-adenosyl-L-homocysteine [mitochondrion] <-> S-adenosyl-L-homocysteine [cytoplasm]

82. diffusion of S-Adenosyl-L-methionine (AMETtd)
   S-adenosyl-L-methionine [cytoplasm] <-> S-adenosyl-L-methionine [mitochondrion]

83. cytidine transport (1:2 Na/cytd cotransport) (CYTDt5le)
   cytidine [extracellular space] + 2 sodium(1+) [extracellular space] -> cytidine [cytoplasm] + 2 sodium(1+) [cytoplasm]
   Genes: HGNC:16484

84. transport of dATP into mitochondria (DATPtm)
   dATP(4-) [cytoplasm] -> dATP(4-) [mitochondrion]

85. transport of dCTP into mitochondria (DCTPtm)
   dCTP [cytoplasm] -> dCTP [mitochondrion]

86. transport of DHAP into cytosol (DHAPtc)
   glycerone phosphate(2-) [mitochondrion] -> glycerone phosphate(2-) [cytoplasm]

87. transport of dTTP into mitochondria (DTTPtm)
   dTTP(4-) [cytoplasm] -> dTTP(4-) [mitochondrion]

88. transport of ferrous iron into blood (FE3MTP1)
   iron(3+) [cytoplasm] -> iron(3+) [extracellular space]
   Genes: HGNC:10909

89. Transport of glucose into the portal blood (GLCGLUT2)
   D-glucopyranose [cytoplasm] -> D-glucopyranose [extracellular space]
   Genes: HGNC:11006

90. glycerol-3-phopshate transport, cytoplasm (GLYC3Ptmc)
   sn-glycerol 3-phosphate(2-) [mitochondrion] <-> sn-glycerol 3-phosphate(2-) [cytoplasm]

91. glycerol 3-phosphate transport (glyc3pte)
   sn-glycerol 3-phosphate(2-) [extracellular space] <-> sn-glycerol 3-phosphate(2-) [cytoplasm]

92. difussion of glycerol accross the brush border membrane (GLYCTDle)
   glycerol [extracellular space] <-> glycerol [cytoplasm]

93. guanosine transport in via sodium (1:2) symport (GSNt5le)
   guanosine [extracellular space] + 2 sodium(1+) [extracellular space] -> guanosine [cytoplasm] + 2 sodium(1+) [cytoplasm]
   Genes: HGNC:16484

94. inosine transport in via sodium (1:2) symport (INSt5le)
   inosine [extracellular space] + 2 sodium(1+) [extracellular space] -> inosine [cytoplasm] + 2 sodium(1+) [cytoplasm]
   Genes: HGNC:16484

95. inosine transport in via proton symport, reversible (INSt2)
   H+ [extracellular space] + inosine [extracellular space] <-> H+ [cytoplasm] + inosine [cytoplasm]
   Genes: HGNC:16484

96. NODe
   nitric oxide [cytoplasm] <-> nitric oxide [extracellular space]

97. release of heme into the blood (PHEMEe)
   ferroheme b [cytoplasm] -> ferroheme b [extracellular space]

98. diffusion of putriscine into the endothelial cells (PTCRTD)
   1,4-butanediammonium [extracellular space] <-> 1,4-butanediammonium [cytoplasm]

99. SPMTDe
   spermidine(3+) [extracellular space] <-> spermidine(3+) [cytoplasm]

100. exit of taurine from the enterocytes (TAURCHAe)
   taurine [cytoplasm] -> taurine [extracellular space]

101. thymidine transport (1:2 Na/Thymd cotransport) (THMDt5le)
   2 sodium(1+) [extracellular space] + thymidine [extracellular space] -> 2 sodium(1+) [cytoplasm] + thymidine [cytoplasm]
   Genes: HGNC:16484

102. uridine transport in via sodium symport (1:2) (URIt5le)
   2 sodium(1+) [extracellular space] + uridine [extracellular space] -> 2 sodium(1+) [cytoplasm] + uridine [cytoplasm]
   Genes: HGNC:16484

103. Transport of 3-methyl-2-oxopentanoate (3MOPte)
   3-methyl-2-oxovalerate [extracellular space] <-> 3-methyl-2-oxovalerate [cytoplasm]

104. Transport of L-malate (MAL_Lte)
   (S)-malate(2-) [extracellular space] <-> (S)-malate(2-) [cytoplasm]

105. Tyr_ggnt
   Tyr-194 of apo-glycogenin protein (primer for glycogen synthesis) [extracellular space] -> Tyr-194 of apo-glycogenin protein (primer for glycogen synthesis) [cytoplasm]

106. Fumarate transport (fumt)
   fumarate(2-) [extracellular space] <-> fumarate(2-) [cytoplasm]

107. Xanthosine 5-phosphate transport (xmpt)
   5'-xanthylate(2-) [extracellular space] <-> 5'-xanthylate(2-) [cytoplasm]

108. dCMP transport (dcmpt)
   dCMP(2-) [extracellular space] <-> dCMP(2-) [cytoplasm]

109. DNA component of biomass (biomass_DNA)
   0.941643 dATP(4-) [nucleus] + 0.674429 dCTP [nucleus] + 0.707 dGTP [nucleus] + 0.935071 dTTP(4-) [nucleus] -> DNA component of biomass [cytoplasm]

110. arachidate transport (ARACHFATPtc)
   arachidate [extracellular space] + ATP(4-) [cytoplasm] + coenzyme A(4-) [cytoplasm] -> AMP(2-) [cytoplasm] + icosanoyl-CoA [cytoplasm] + diphosphate(3-) [cytoplasm]
   Genes: HGNC:10995 or HGNC:10996 or HGNC:10997 or HGNC:10998

111. chloride transport by CFTR (CLCFTRte)
   chloride [cytoplasm] <-> chloride [extracellular space]
   Genes: HGNC:1884

112. 17beta-estradiol 3-glucosiduronic acid transport by ABCA11 (ESTRGLCABCCte)
   ATP(4-) [cytoplasm] + 17beta-estradiol 3-glucosiduronic acid [cytoplasm] + H2O [cytoplasm] -> ADP(3-) [cytoplasm] + 17beta-estradiol 3-glucosiduronic acid [extracellular space] + H+ [cytoplasm] + phosphate [cytoplasm]
   Genes: HGNC:14639

113. hexadecanoate transport by FAT (HDCAFAPMtc)
   palmitate [extracellular space] -> palmitate [cytoplasm]
   Genes: HGNC:1663 or HGNC:4433

114. lignocerate transport by FAT (LGNCFATtc)
   lignocerate [extracellular space] -> lignocerate [cytoplasm]
   Genes: HGNC:1663 or HGNC:4433

115. octadecanoate tranport by FAT (OCDCAFAPMtc)
   stearate [extracellular space] -> stearate [cytoplasm]
   Genes: HGNC:1663 or HGNC:4433

116. stearate transport (OCDCAFATPtc)
   ATP(4-) [cytoplasm] + coenzyme A(4-) [cytoplasm] + stearate [extracellular space] -> AMP(2-) [cytoplasm] + diphosphate(3-) [cytoplasm] + stearoyl-CoA(4-) [cytoplasm]
   Genes: HGNC:10995 or HGNC:10996 or HGNC:10997 or HGNC:10998 or HGNC:11000

117. octadecenoate transport (OCDCEAFATPtc)
   ATP(4-) [cytoplasm] + coenzyme A(4-) [cytoplasm] + oleate [extracellular space] -> AMP(2-) [cytoplasm] + oleoyl-CoA(4-) [cytoplasm] + diphosphate(3-) [cytoplasm]
   Genes: HGNC:10995 or HGNC:10998

118. phsophatidylcholine transport by ABCA1 (PCHOLABCtc)
   ATP(4-) [cytoplasm] + H2O [cytoplasm] + phosphatidylcholine [cytoplasm] -> ADP(3-) [cytoplasm] + H+ [cytoplasm] + phosphatidylcholine [extracellular space] + phosphate [cytoplasm]
   Genes: HGNC:29 or HGNC:33

119. palmitate transport by FATP (PMTFATPtc)
   ATP(4-) [cytoplasm] + coenzyme A(4-) [cytoplasm] + palmitate [extracellular space] -> AMP(2-) [cytoplasm] + palmitoyl-CoA(4-) [cytoplasm] + diphosphate(3-) [cytoplasm]

120. transport of palmitoylcoa into peroxisomes (C16txc)
   ATP(4-) [cytoplasm] + H2O [cytoplasm] + palmitoyl-CoA(4-) [cytoplasm] -> ADP(3-) [cytoplasm] + H+ [cytoplasm] + phosphate [cytoplasm] + palmitoyl-CoA(4-) [peroxisome]
   Genes: HGNC:61

121. transport of palmitoyl coA into the enterocytes (PMTCOAFABP1tc)
   palmitoyl-CoA(4-) [cytoplasm] <-> palmitoyl-CoA(4-) [endoplasmic reticulum]
   Genes: HGNC:3555

122. myristate transport (TTDCAFATPtc)
   ATP(4-) [cytoplasm] + coenzyme A(4-) [cytoplasm] + myristate [extracellular space] -> AMP(2-) [cytoplasm] + diphosphate(3-) [cytoplasm] + myristoyl-CoA(4-) [cytoplasm]
   Genes: HGNC:10996 or HGNC:10997 or HGNC:10998

123. H2O2itr
   hydrogen peroxide [endoplasmic reticulum] <-> hydrogen peroxide [cytoplasm]

124. hexanoate transport via diffusion (HXt)
   hexanoate [extracellular space] <-> hexanoate [cytoplasm]

125. C160 transport into the mitochondria (C60CRNt)
   O-hexanoylcarnitine [cytoplasm] -> O-hexanoylcarnitine [mitochondrion]
   Genes: HGNC:1421

126. C160 transport into the mitochondria (C100CRNt)
   O-decanoylcarnitine [cytoplasm] -> O-decanoylcarnitine [mitochondrion]
   Genes: HGNC:1421

127. transport into the mitochondria (carnitine) (C120CRNt)
   O-lauroyl-L-carnitine [cytoplasm] -> O-lauroyl-L-carnitine [mitochondrion]
   Genes: HGNC:1421

128. D-alanine transport via proton symport (DALAt2r)
   D-alanine [extracellular space] + H+ [extracellular space] <-> D-alanine [cytoplasm] + H+ [cytoplasm]
   Genes: HGNC:18761

129. exit of D-alanine from the enterocytes (ALA-DTDe)
   D-alanine [cytoplasm] -> D-alanine [extracellular space]

130. transport of potassium (r1492)
   potassium(1+) [cytoplasm] -> potassium(1+) [extracellular space]
   Genes: (HGNC:59 and HGNC:6257) or (HGNC:59 and HGNC:6269) or (HGNC:60 and HGNC:6257) or (HGNC:60 and HGNC:6269)

131. KHte
   H+ [cytoplasm] + potassium(1+) [extracellular space] <-> H+ [extracellular space] + potassium(1+) [cytoplasm]

Genes: HGNC:11057, HGNC:11060, HGNC:11061, HGNC:14679, HGNC:10986, HGNC:11026, HGNC:11058, HGNC:11066, HGNC:18761, HGNC:10996, HGNC:10932, HGNC:10931, HGNC:10930, HGNC:10929, HGNC:11019, HGNC:11020, HGNC:10980, HGNC:10979, HGNC:3791, HGNC:3793, HGNC:3795, HGNC:10999, HGNC:22921, HGNC:59, HGNC:6257, HGNC:6269, HGNC:60, HGNC:18168, HGNC:10974, HGNC:1421, HGNC:4061, HGNC:9225, HGNC:61, HGNC:66, HGNC:10995, HGNC:10997, HGNC:10998, HGNC:11000, HGNC:18068, HGNC:23090, HGNC:30521, HGNC:3555, HGNC:30224, HGNC:30225, HGNC:16484, HGNC:10909, HGNC:11006, HGNC:19119, HGNC:1884, HGNC:14639, HGNC:1663, HGNC:4433, HGNC:29, HGNC:33